One subsystem of Roseibacterium-elongatum (paromita98/RECONSTRUCTION-OF-GENOME-SCALE-METABOLIC-MODEL), a genome-scale metabolic model of Roseicyclus elongatus: 24 reactions and 2 genes.

reaction | equation | compartment | EC | gene rule | PMID
Succinyl-CoA:acetyl-CoA C-acyltransferase | CoA + 3-Oxoadipyl-CoA → Acetyl-CoA + Succinyl-CoA | cytosol | 2.3.1.174 | NZ_CP004372_1_2277660_2278862 | -
acetyl-CoA:propanoyl-CoA 2-C-acetyltransferase | Acetyl-CoA + Propionyl-CoA ⇌ CoA + 2-Methylacetoacetyl-CoA | cytosol | 2.3.1.9, 2.3.1.16 | NZ_CP004372_1_2277660_2278862 | -
butanoyl-CoA:acetyl-CoA C-butanoyltransferase | Acetyl-CoA + Butyryl-CoA ⇌ CoA + 3-Oxohexanoyl-CoA | cytosol | 2.3.1.9, 2.3.1.16 | NZ_CP004372_1_2277660_2278862 | -
Octanoyl-CoA:acetyl-CoA C-acyltransferase | Acetyl-CoA + Octanoyl-CoA ⇌ CoA + 3-Oxodecanoyl-CoA | cytosol | 2.3.1.9, 2.3.1.16 | NZ_CP004372_1_2277660_2278862 | -
myristoyl-CoA:acetylCoA C-myristoyltransferase | Acetyl-CoA + Myristoyl-CoA ⇌ CoA + 3-Oxopalmitoyl-CoA | cytosol | 2.3.1.9, 2.3.1.16 | NZ_CP004372_1_2277660_2278862 | -
Decanoyl-CoA:acetyl-CoA C-acyltransferase | Acetyl-CoA + Decanoyl-CoA ⇌ CoA + 3-Oxododecanoyl-CoA | cytosol | 2.3.1.9, 2.3.1.16 | NZ_CP004372_1_2277660_2278862 | -
Hexanoyl-CoA:acetyl-CoA C-acyltransferase | Acetyl-CoA + Hexanoyl-CoA ⇌ CoA + 3-Oxooctanoyl-CoA | cytosol | 2.3.1.9, 2.3.1.16 | NZ_CP004372_1_2277660_2278862 | -
rxn03796 | CoA + Benzoyl acetyl-CoA ⇌ H+ + Acetyl-CoA + Benzoyl-CoA | cytosol | 2.3.1.9, 2.3.1.16 | NZ_CP004372_1_2277660_2278862 | -
Acyl-CoA:acetyl-CoA C-acyltransferase | Acetyl-CoA + Acyl-CoA ⇌ CoA + 3-Oxoacyl-CoA | cytosol | 2.3.1.9, 2.3.1.16 | NZ_CP004372_1_2277660_2278862 | -
Lauroyl-CoA:acetyl-CoA C-acyltransferase | Acetyl-CoA + Lauroyl-CoA ⇌ CoA + 3-Oxotetradecanoyl-CoA | cytosol | 2.3.1.9, 2.3.1.16 | NZ_CP004372_1_2277660_2278862 | -
rxn07681 | Acetyl-CoA + OPC6-CoA ⇌ CoA + 3-Oxo-OPC8-CoA | cytosol | 2.3.1.9, 2.3.1.16 | NZ_CP004372_1_2277660_2278862 | -
rxn07685 | Acetyl-CoA + OPC4-CoA ⇌ CoA + 3-Oxo-OPC6-CoA | cytosol | 2.3.1.9, 2.3.1.16 | NZ_CP004372_1_2277660_2278862 | -
rxn07689 | Acetyl-CoA + (+)-7-Isojasmonic acid CoA ⇌ CoA + 3-Oxo-OPC4-CoA | cytosol | 2.3.1.9, 2.3.1.16 | NZ_CP004372_1_2277660_2278862 | -
rxn07727 | Acetyl-CoA + (4Z,7Z,10Z,13Z,16Z,19Z)-Docosahexaenoyl-CoA ⇌ CoA + (6Z,9Z,12Z,15Z,18Z,21Z)-3-Oxotetracosahexa-6,9,12,15,18,21-enoyl-CoA | cytosol | 2.3.1.9, 2.3.1.16 | NZ_CP004372_1_2277660_2278862 | -
rxn07743 | Acetyl-CoA + (4Z,7Z,10Z,13Z,16Z)-Docosapentaenoyl-CoA ⇌ CoA + (6Z,9Z,12Z,15Z,18Z)-3-Oxotetracosapenta-6,9,12,15,18-enoyl-CoA | cytosol | 2.3.1.9, 2.3.1.16 | NZ_CP004372_1_2277660_2278862 | -
7-methyl-3-oxo-6-octenoyl-CoA:acetyl-CoA C-acyltransferase | CoA + 7-Methyl-3-oxo-6-octenoyl-CoA ⇌ Acetyl-CoA + 5-Methylhex-4-enoyl-CoA | cytosol | 2.3.1.9, 2.3.1.16 | NZ_CP004372_1_2277660_2278862 | -
3-methylcrotonyl-CoA:acetyl-CoA C-acyltransferase | CoA + 5-Methyl-3-oxo-4-hexenoyl-CoA ⇌ H+ + Acetyl-CoA + Dimethylacryloyl-CoA | cytosol | 2.3.1.9, 2.3.1.16 | NZ_CP004372_1_2277660_2278862 | -
acetyl-CoA C-acyltransferase, putative / 3-ketoacyl-CoA thiolase, putative | CoA + 3alpha,7alpha-Dihydroxy-5beta-24-oxocholestanoyl-CoA → Propionyl-CoA + Chenodeoxyglycocholoyl-CoA | cytosol | 2.3.1.9, 2.3.1.16 | NZ_CP004372_1_2277660_2278862 | -
3-ketoacyl-CoA thiolase | CoA + 3-Oxostearoyl-CoA → H+ + Acetyl-CoA + Palmitoyl-CoA | cytosol | 2.3.1.9, 2.3.1.16 | NZ_CP004372_1_2277660_2278862 | -
acyl-CoA oxidase (hexadecanoyl-CoA), peroxisomal | O2 + Palmitoyl-CoA → H2O2 + (2E)-Hexadecenoyl-CoA | cytosol | 1.3.3.6 | NZ_CP004372_1_2206599_2205436 | -
acyl-CoA oxidase (octadecanoyl-CoA), peroxisomal | H+ + O2 + strcoa → H2O2 + (2E)-Octadecenoyl-CoA | cytosol | 1.3.3.6 | NZ_CP004372_1_2206599_2205436 | -
acyl-CoA oxidase | O2 + Myristoyl-CoA → H2O2 + (2E)-Tetradecenoyl-CoA | cytosol | 1.3.3.6 | NZ_CP004372_1_2206599_2205436 | -
acyl-CoA oxidase (dodecanoyl-CoA), peroxisomal | O2 + Lauroyl-CoA → H2O2 + (2E)-Dodecenoyl-CoA | cytosol | 1.3.3.6 | NZ_CP004372_1_2206599_2205436 | -
acyl-CoA oxidase (decanoyl-CoA), peroxisomal | O2 + Decanoyl-CoA → H2O2 + (2E)-Decenoyl-CoA | cytosol | 1.3.3.6 | NZ_CP004372_1_2206599_2205436 | -

Genes: NZ_CP004372_1_2277660_2278862, NZ_CP004372_1_2206599_2205436

Subsystem: fatty acid beta-oxidation (peroxisome, yeast)